Pyrimidine metabolism in an organism or community that the file does not name
Subsystem of 2014_09_15_model (marichards/methanococcus), a genome-scale metabolic model of an organism or community that the file does not name. It holds 28 reactions and 24 genes.
The model file names no subsystems; reactions are grouped by the subsystem or pathway that their identifiers have in BiGG, VMH, KEGG or MetaCyc, so a group may be only a fragment of its pathway.

1. ATP:nucleoside-diphosphate phosphatransferase (rxn01678_c0), EC 2.7.4.6
   ATP + dUDP <-> ADP + dUTP  (cytosol)
   Genes: mmp0283

2. dUTP nucleotidohydrolase (rxn01519_c0), EC 3.6.1.19, 3.6.1.23
   H2O + dUTP -> PPi + dUMP  (cytosol)
   Genes: mmp1075

3. 5,10-Methylenetetrahydrofolate:dUMP C-methyltransferase (rxn01520_c0), EC 2.1.1.45
   dUMP + 5-10-Methylenetetrahydrofolate -> dTMP + Dihydrofolate  (cytosol)
   Genes: mmp1379 or mmp0986

4. ATP:dTMP phosphotransferase (rxn01513_c0), EC 2.7.4.12, 2.7.4.13, 2.7.4.9
   ATP + dTMP <-> ADP + dTDP  (cytosol)
   Genes: mmp1034

5. ATP:nucleoside-diphosphate phosphatransferase (rxn01512_c0), EC 2.7.4.6
   ATP + dTDP <-> ADP + TTP  (cytosol)
   Genes: mmp0283

6. Cytosine aminohydrolase (rxn00717_c0), EC 3.5.4.1
   H + H2O + Cytosine -> NH3 + Uracil  (cytosol)
   Genes: mmp0869

7. UMP:pyrophosphate phosphoribosyltransferase (rxn00711_c0), EC 2.4.2.9
   Uracil + PRPP -> PPi + UMP  (cytosol)
   Genes: mmp0680

8. ATP:nucleoside-phosphate phosphotransferase (rxn00119_c0), EC 2.7.4.14, 2.7.4.22, 2.7.4.4
   ATP + UMP -> ADP + UDP  (cytosol)
   Genes: mmp0385

9. Uracil hydro-lyase (adding D-ribose 5-phosphate) (rxn00776_c0), EC 3.2.-.-, 4.2.1.70
   ribose-5-phosphate + Uracil -> H2O + Pseudouridine_5'-phosphate  (cytosol)
   Genes: mmp0268

10. ATP:nucleoside-diphosphate phosphatransferase (rxn00117_c0), EC 2.7.4.6
   ATP + UDP <-> ADP + UTP  (cytosol)
   Genes: mmp0283

11. UTP:ammonia ligase(ADP-forming) (rxn00410_c0), EC 6.3.4.2
   ATP + NH3 + UTP <-> 2 H + Phosphate + ADP + CTP  (cytosol)
   Genes: mmp0893

12. ATP:nucleoside-diphosphate phosphatransferase (rxn00409_c0), EC 2.7.4.6
   ATP + CDP <-> ADP + CTP  (cytosol)
   Genes: mmp0283

13. Ribonucleotide reductase: CTP (rxn05235_c0), EC 1.17.4.2
   Reduced thioredoxin + CTP -> Oxidized thioredoxin + H2O + dCTP  (cytosol)
   Genes: mmp0227

14. ATP:nucleoside-diphosphate phosphatransferase (rxn01673_c0), EC 2.7.4.6
   ATP + dCDP <-> ADP + dCTP  (cytosol)
   Genes: mmp0283

15. TRDR (rxn05289_c0), EC 1.6.4.5, 1.8.1.9
   H + Oxidized thioredoxin + NADPH <-> Reduced thioredoxin + NADP  (cytosol)
   Genes: mmp0959

16. Ribonucleotide reductase: UTP (rxn05236_c0), EC 1.17.4.2
   Reduced thioredoxin + UTP -> Oxidized thioredoxin + H2O + dUTP  (cytosol)
   Genes: mmp0227

17. UTP:ammonia ligase(ADP-forming) (rxn00412_c0), EC 6.3.4.2
   H2O + ATP + L-Glutamine + UTP -> 2 H + Phosphate + ADP + CTP + L-Glutamate  (cytosol)
   Genes: mmp0893

18. P1,P4-Bis(5'-nucleosyl)-tetraphosphate nucleotidohydrolase (rxn00714_c0), EC 3.6.1.17
   H2O + UppppU -> UMP + UTP  (cytosol)
   Genes: mmp0331

19. ATP:CMP phosphotransferase (rxn01219_c0), EC 2.7.4.14, 2.7.4.25
   ATP + dCMP <-> ADP + dCDP  (cytosol)
   Genes: mmp0626

20. (S)-Dihydroorotate:oxygen oxidoreductase (rxn01360_c0), EC 1.3.3.1, 1.3.98.1
   S-Dihydroorotate + O2 -> H2O2 + Orotate  (cytosol)
   Genes: mmp0439 and mmp0919

21. Orotidine-5'-phosphate:pyrophosphate phosphoribosyltransferase (rxn01362_c0), EC 2.4.2.10
   PRPP + Orotate -> PPi + Orotidylic_acid  (cytosol)
   Genes: mmp0079 or mmp1492

22. Orotidine-5'-phosphate carboxy-lyase (rxn00710_c0), EC 4.1.1.23
   H + Orotidylic_acid -> CO2 + UMP  (cytosol)
   Genes: mmp0602

23. ATP:CMP phosphotransferase (rxn00364_c0), EC 2.7.4.14, 2.7.4.25
   ATP + CMP <-> ADP + CDP  (cytosol)
   Genes: mmp0626

24. 5-Methylcytosine aminohydrolase (rxn01025_c0), EC 3.5.4.1
   H + H2O + 5-Methylcytosine -> NH3 + Thymine  (cytosol)
   Genes: mmp0869

25. (S)-Dihydroorotate amidohydrolase (rxn01465_c0), EC 3.5.2.3
   H2O + S-Dihydroorotate <-> H + N-Carbamoyl-L-aspartate  (cytosol)
   Genes: mmp1009

26. Carbon-dioxide:L-glutamine amido-ligase (ADP-forming, (rxn00414_c0), EC 6.3.5.5
   H2O + 2 ATP + H2CO3 + L-Glutamine -> H + Phosphate + 2 ADP + L-Glutamate + Carbamoylphosphate  (cytosol)
   Genes: mmp1589 and mmp1013

27. Carbamoyl-phosphate:L-aspartate carbamoyltransferase (rxn01018_c0), EC 2.1.3.2
   L-Aspartate + Carbamoylphosphate -> 2 H + Phosphate + N-Carbamoyl-L-aspartate  (cytosol)
   Genes: mmp1104 or mmp1659

28. ITP:cytidine 5'-phosphotransferase (rxn00707_c0), EC 2.7.1.48
   ITP + Cytidine <-> CMP + IDP  (cytosol)
   Genes: mmp0626